Gut microbiome atlas model msp_0517: genome-scale metabolic model of Bacteroidales bacterium H10 (metagenomic species pangenome msp_0517)
An automatically built model of a metagenomic species pangenome from the Human Gut Microbiome Atlas. It has no gene rules.

The model has 1381 reactions, 1403 metabolites and 0 genes. Metabolites by compartment: cytosol 1267, boundary 135, extracellularC 1.
The model file names no subsystems; reactions are grouped by the subsystem or pathway that their identifiers have in BiGG, VMH, KEGG or MetaCyc, so a group may be only a fragment of its pathway.

Subsystems (reactions, genes):
- Reactions with no subsystem: 405, 0
- Transport: 146, 0
- Exchange and demand reactions: 127, 0
- Purine metabolism: 64, 0
- Pyrimidine metabolism: 45, 0
- Fatty acid biosynthesis: 32, 0
- Cysteine and methionine metabolism: 19, 0
- Ubiquinone and other terpenoid-quinone biosynthesis: 19, 0
- Glycine, serine and threonine metabolism: 18, 0
- Aminoacyl-tRNA biosynthesis: 18, 0
- Starch and sucrose metabolism: 17, 0
- Porphyrin and chlorophyll metabolism: 17, 0
- One carbon pool by folate: 16, 0
- Terpenoid backbone biosynthesis: 16, 0
- Amino sugar and nucleotide sugar metabolism: 15, 0
- Alanine, aspartate and glutamate metabolism: 15, 0
- Glycolysis / Gluconeogenesis: 14, 0
- Nicotinate and nicotinamide metabolism: 13, 0
- Pyruvate metabolism: 12, 0
- Folate biosynthesis: 12, 0
- Lipopolysaccharide biosynthesis: 12, 0
- Lysine biosynthesis: 11, 0
- Riboflavin metabolism: 10, 0
- Drug metabolism - other enzymes: 10, 0
- Pantothenate and CoA biosynthesis: 9, 0
- Citrate cycle (TCA cycle): 9, 0
- Pentose and glucuronate interconversions: 9, 0
- Glycerophospholipid metabolism: 9, 0
- Fatty Acid Degradation: 9, 0
- Glyoxylate and dicarboxylate metabolism: 8, 0
- Thiamine metabolism: 8, 0
- Valine, leucine and isoleucine degradation: 8, 0
- Pentose phosphate pathway: 8, 0
- Phenylalanine, tyrosine and tryptophan biosynthesis: 8, 0
- Peptidoglycan biosynthesis: 8, 0
- Streptomycin biosynthesis: 7, 0
- Glycerolipid metabolism: 7, 0
- Fructose and mannose metabolism: 7, 0
- Propanoate metabolism: 7, 0
- Histidine metabolism: 7, 0
- Butanoate metabolism: 7, 0
- Vitamin B6 metabolism: 6, 0
- Galactose metabolism: 6, 0
- Arginine and proline metabolism: 6, 0
- Fatty acid elongation: 6, 0
- Nitrogen metabolism: 5, 0
- Glutathione metabolism: 5, 0
- Biotin metabolism: 5, 0
- Cyanoamino acid metabolism: 5, 0
- D-Glutamine and D-glutamate metabolism: 4, 0
- Methane metabolism: 4, 0
- Inositol phosphate metabolism: 4, 0
- Sphingolipid metabolism: 4, 0
- Primary bile acid biosynthesis: 4, 0
- Taurine and hypotaurine metabolism: 3, 0
- beta-Alanine metabolism: 3, 0
- Sulfur metabolism: 3, 0
- Tryptophan metabolism: 3, 0
- Polyketide sugar unit biosynthesis: 3, 0
- Benzoate degradation: 3, 0
- Aminobenzoate degradation: 3, 0
- Lipoic acid metabolism: 3, 0
- alpha-Linolenic acid metabolism: 3, 0
- Nitrotoluene degradation: 3, 0
- D-Alanine metabolism: 2, 0
- Phenylalanine metabolism: 2, 0
- Carbon fixation in photosynthetic organisms: 2, 0
- Lysine degradation: 2, 0
- L-idonate degradation: 2, 0
- Steroid hormone biosynthesis: 2, 0
- Tyrosine metabolism: 2, 0
- enterobacterial common antigen biosynthesis: 2, 0
- Phenylpropanoid biosynthesis: 2, 0
- Styrene degradation: 2, 0
- Butirosin and neomycin biosynthesis: 2, 0
- adenosylcobalamin biosynthesis II (aerobic): 2, 0
- (aminomethyl)phosphonate degradation: 1, 0
- nylon-6 oligomer degradation: 1, 0
- pyruvate fermentation to acetate and lactate I: 1, 0
- superoxide radicals degradation: 1, 0
- glucose and glucose-1-phosphate degradation: 1, 0
- Carbon fixation pathways in prokaryotes: 1, 0
- superpathway of chorismate metabolism: 1, 0
- S-methyl-5-thio-alpha-D-ribose 1-phosphate degradation II: 1, 0
- beta-alanine biosynthesis II: 1, 0
- Valine, leucine and isoleucine biosynthesis: 1, 0
- Synthesis and degradation of ketone bodies: 1, 0
- superpathway of (Kdo)2-lipid A biosynthesis: 1, 0
- succinoglycan biosynthesis: 1, 0
- sedoheptulose bisphosphate bypass: 1, 0
- L-lysine biosynthesis I: 1, 0
- Phosphonate and phosphinate metabolism: 1, 0
- glycocholate metabolism (bacteria): 1, 0
- D-Arginine and D-ornithine metabolism: 1, 0
- lactose degradation II: 1, 0
- Chlorocyclohexane and chlorobenzene degradation: 1, 0
- poly(ribitol phosphate) wall teichoic acid biosynthesis I (B. subtilis): 1, 0
- Biosynthesis of ansamycins: 1, 0
- Biosynthesis of vancomycin group antibiotics: 1, 0
- Caprolactam degradation: 1, 0
- Metabolism of xenobiotics by cytochrome P450: 1, 0
- colanic acid building blocks biosynthesis: 1, 0
- kojibiose degradation: 1, 0
- oxalate degradation II: 1, 0
- long-chain fatty acid activation: 1, 0
- N-Glycan biosynthesis: 1, 0
- Ether lipid metabolism: 1, 0
- Glycosphingolipid biosynthesis - ganglio series: 1, 0
- Penicillin and cephalosporin biosynthesis: 1, 0
- UREA CYCLE: 1, 0
- vancomycin resistance I: 1, 0
- Ascorbate and aldarate metabolism: 1, 0
- Biosynthesis of unsaturated fatty acids: 1, 0
- superpathway of cytosolic glycolysis (plants), pyruvate dehydrogenase and TCA cycle: 1, 0
- superpathway of fatty acid biosynthesis II (plant): 1, 0
- spermine and spermidine degradation I: 1, 0
- Selenocompound metabolism: 1, 0
- sulfide oxidation III (persulfide dioxygenase): 1, 0
- ketogluconate metabolism: 1, 0
- ATP biosynthesis: 1, 0
- L-leucine degradation I: 1, 0

Biomass reaction Biomass_Bacteria: 54.613 H2O + 59.98 ATP + 0.001787 NAD + 4.5e-05 NADH + 0.000335 NADPH + 0.000112 NADP + 0.000168 CoA + 0.01128 NH3 + 0.000223 FAD + 0.000223 Pyridoxal phosphate + 0.000223 S-Adenosyl-L-methionine + 0.000279 Acetyl-CoA + 0.2557 L-Glutamate + 0.000223 Heme + 0.003008 Mn2+ + 0.5953 Glycine + 0.003008 Zn2+ + 0.4991 L-Alanine + 0.2091 GTP + 0.3334 L-Lysine + 0.2342 L-Aspartate + 0.000223 GSH + 0.00376 Sulfate + 0.2874 L-Arginine + 0.1298 CTP + 0.2557 L-Glutamine + 0.2097 L-Serine + 0.000223 TPP + 0.003008 Cu2+ + 0.1493 L-Methionine + 0.1401 UTP + 0.004512 Ca2+ + 0.05523 L-Tryptophan + 0.18 L-Phenylalanine + 0.134 L-Tyrosine + 3.1e-05 Malonyl-CoA + 9.8e-05 Succinyl-CoA + 0.08899 L-Cysteine + 0.000223 Tetrahydrofolate + 0.004512 Cl- + 0.4378 L-Leucine + 0.02481 dATP + 0.03327 Putrescine + 0.0921 L-Histidine + 0.000223 5-10-Methylenetetrahydrofolate + 0.2148 L-Proline + 0.2342 L-Asparagine + 0.003008 Co2+ + 0.4119 L-Valine + 0.2465 L-Threonine + 0.000223 10-Formyltetrahydrofolate + 0.000223 Chorismate + 0.000223 Riboflavin + 0.02561 dGTP + 0.007519 Mg + 0.006744 Spermidine + 0.2823 L-Isoleucine + 0.000223 5-Methyltetrahydrofolate + 0.02561 dCTP + 0.02481 TTP + 0.000223 Siroheme + 5.5e-05 Bactoprenyl diphosphate + 0.006767 Fe2+ + 0.006767 fe3 + 0.001345 two linked disacharide tripeptide murein units (uncrosslinked, middle of chain) + 0.000605 two disacharide linked murein units, tripeptide crosslinked tetrapeptide (A2pm->D-ala) (middle of chain) + 0.005381 two linked disacharide tetrapeptide murein units (uncrosslinked, middle of chain) + 0.005448 two disacharide linked murein units, tetrapeptide corsslinked tetrapeptide (A2pm->D-ala) (middle of chain) + 0.000673 three disacharide linked murein units (tetrapeptide crosslinked tetrapeptide (A2pm->D-ala) & tetrapeptide corsslinked tetrapeptide (A2pm->D-ala)) (middle of chain) => 59.81 ADP + 58.8062 Phosphate + 0.7498 PPi + 59.81 H+ + Biomass